Pathway: Dioxin degradation - Escherichia coli O150:H5 SE15 (commensal)
KEGG pathway ese00621
Organism: Escherichia coli O150:H5 SE15 (commensal) (Prokaryotes > Bacteria > Enterobacteria > Escherichia)
Projected from a reference pathway through KEGG orthologs, so not all of it need apply to this organism.
Class: Metabolism > Xenobiotics biodegradation and metabolism

Dioxins and dioxin-like compounds, including PCDDs, PCDFs and PCBs, are persistent organic pollutants (POPs) that are resistant to environmental degradation. However, POPs can be degraded by certain microorganisms with acquisition of a novel set of enzymes, such as biphenyl degradation by Paraburkholderia xenovorans LB400 involving four novel enzymes encoded in operon-like structures. DDT, another POP, and carbazol are also known to be degraded in similar pathways.

Reactions
2-Hydroxy-2,4-pentadienoate => 4-Hydroxy-2-oxopentanoate. 2-Hydroxy-2,4-pentadienoate + H2O <=> 4-Hydroxy-2-oxopentanoate (R02601, EC 4.2.1.80). Catalysed by 2-keto-4-pentenoate hydratase: ECSF_0321.
4-Hydroxy-2-oxopentanoate => Pyruvate + Acetaldehyde. Acetaldehyde + Pyruvate <=> 4-Hydroxy-2-oxopentanoate (R00750, EC 4.1.3.39). Catalysed by 4-hydroxy 2-oxovalerate aldolase: ECSF_0323.
Acetaldehyde => Acetyl-CoA. Acetaldehyde + CoA + NAD+ <=> Acetyl-CoA + NADH + H+ (R00228, EC 1.2.1.10). Catalysed by acetaldehyde dehydrogenase: ECSF_0322.
